AGORA2 Enterococcus faecium H17575: Reactions with no subsystem
Organism: Enterococcus faecium H17575
6 reactions and 6 genes.

1. ATP synthase (four protons for one ATP) (ATPS4), EC 3.6.3.14
   ADP [cytosol] + 4 H+ [extracellular space] + phosphate [cytosol] -> ATP [cytosol] + H2O [cytosol] + 3 H+ [cytosol]
   Genes: unknown gene and SIA_RS13075 and unknown gene and SIA_RS13070 and unknown gene and SIA_RS13080 and unknown gene and SIA_RS13065 and SIA_RS13060

2. frdo (FRDO), EC 1.18.1.2
   Reduced ferredoxin + NADP+ -> Oxidized ferredoxin + H+ + NADPH  (cytosol)

3. NADH dehydrogenase (menaquinone-8 & 0 protons) (NADH10), EC 1.6.5.3
   H+ + Menaquinone 8 + NADH -> Menaquinol 8 + NAD+  (cytosol)
   Genes: SIA_RS07065

4. NADH dehydrogenase (ubiquinone-8 ) (NADH5), EC 1.6.5.3
   H+ + NADH + Ubiquinone-8 -> NAD+ + Ubiquinol-8  (cytosol)
   Genes: SIA_RS07065

5. NADH dehydrogenase (demethylmenaquinone-8 & 0 protons) (NADH9), EC 1.6.5.3
   2-Demethylmenaquinone 8 + H+ + NADH -> 2-Demethylmenaquinol 8 + NAD+  (cytosol)
   Genes: SIA_RS07065

6. bio1
   0.0079397 10-Formyltetrahydrofolate + 0.0079397 2-Demethylmenaquinone 8 + 0.0079397 5-Methyltetrahydrofolate + 0.0079397 acyl carrier protein + 0.0018061 Peptidoglycan polymer (n subunits) + 0.0079397 Adenosylcobalamin + 0.0018061 Anteisoheptadecanoyllipoteichoic acid (n=24), linked, unsubstituted + 0.0018061 Anteisoheptadecanoyllipoteichoic acid (n=24), linked, N-acetyl-D-glucosamine + 0.0018061 Anteisoheptadecanoyllipoteichoic acid (n=24), linked, D-alanine substituted + 0.0018061 Anteisoheptadecanoyllipoteichoic acid (n=24), linked, glucose substituted + 0.26756 L-alanine + 0.0079397 S-Adenosyl-L-methionine + 0.1934 L-arginine + 0.14833 L-asparagine + 0.14833 L-aspartate + 41.2914 ATP + 0.0079397 calcium(2+) + 0.0079397 Chloride + 0.0085871 cardiolipin (tetraoctadecanoyl, n-C18:0) + 0.0085871 cardiolipin (14-methyl-hexadecanoyl, anteiso-C17) + 0.0085871 cardiolipin (15-methyl-hexadecanoyl, iso-C17) + 0.0079397 CoA + 0.0079397 Co2+ + 0.026124 CTP + 0.0079397 Cu2+ + 0.056954 L-cysteine + 0.016502 dATP + 0.010374 dCTP + 0.010374 dGTP + DNA replication + 0.016502 dTTP + 0.0079397 FAD + 0.0079397 Fe2+ + 0.0079397 Fe3+ + 0.261 L-glutamine + 0.261 L-glutamate + 0.40933 Glycine + 0.0018061 glycerol teichoic acid (n=45), linked, unsubstituted + 0.0018061 glycerol teichoic acid (n=45), linked, D-ala substituted + 0.0018061 glycerol teichoic acid (n=45), linked, glucose substituted + 0.0079397 Reduced glutathione + 0.042403 GTP + 41.257 H+ + 0.081948 L-histidine + 0.0018061 Isoheptadecanoyllipoteichoic acid (n=24), linked, unsubstituted + 0.0018061 Isoheptadecanoyllipoteichoic acid (n=24), linked, N-acetyl-D-glucosamine + 0.0018061 Isoheptadecanoyllipoteichoic acid (n=24), linked, D-alanine substituted + 0.0018061 Isoheptadecanoyllipoteichoic acid (n=24), linked, glucose substituted + 0.27043 L-isoleucine + 0.0079397 potassium + 0.34746 L-leucine + 0.3237 L-lysine + 0.1135 L-methionine + 0.0079397 magnesium + 0.0079397 Mn2+ + 0.0079397 Menaquinone 8 + 0.0079397 NAD+ + 0.0079397 NADP+ + 0.0085871 phosphatidylethanolamine (dioctadecanoyl, n-C18:0) + 0.0085871 Phosphatidylethanolamine (14-methyl-hexadecanoyl, anteiso-C17) + 0.0085871 Phosphatidylethanolamine (15-methyl-hexadecanoyl, iso-C17) + 0.0085871 Phosphatidylglycerol (dioctadecanoyl, n-C18:0) + 0.0085871 Phosphatidylglycerol (14-methyl-hexadecanoyl, anteiso-C17) + 0.0085871 Phosphatidylglycerol (15-methyl-hexadecanoyl, iso-C17) + 0.17619 L-phenylalanine + 0.0079397 Protoheme + 0.16103 L-proline + Protein biosynthesis + 0.0079397 Putrescine + 0.0079397 Pyridoxal 5-phosphate + 0.0079397 Ubiquinone-8 + 0.0079397 Riboflavin + RNA transcription + 0.21675 L-serine + 0.0079397 Siroheme + 0.0079397 sulfate + 0.0079397 Spermidine + 0.0018061 Stearoyllipoteichoic acid (n=24), linked, unsubstituted + 0.0018061 Stearoyllipoteichoic acid (n=24), linked, N-acetyl-D-glucosamine + 0.0018061 Stearoyllipoteichoic acid (n=24), linked, D-alanine substituted + 0.0018061 Stearoyllipoteichoic acid (n=24), linked, glucose substituted + 0.0018061 minor teichoic acid (acetylgalactosamine glucose phosphate, n=30) + 0.0079397 5,6,7,8-Tetrahydrofolate + 0.0079397 Thiamine diphosphate + 0.18684 L-threonine + 0.054496 L-tryptophan + 0.11104 L-tyrosine + 0.0018061 Undecaprenyl diphosphate + 0.028225 UTP + 0.30772 L-valine + 0.0079397 Zinc -> 0.0072242 Peptidoglycan polymer (n-1 subunits) + 41.257 ADP + 0.0079397 apoprotein + Produced biomass + 0.0079397 Cobinamide + 0.0079397 5,6-Dimethylbenzimidazole + 45.354 H2O + 41.2491 phosphate + 0.1849 Diphosphate  (cytosol)